Microbial metabolism in diverse environments - Erwinia pyri (part 1 of 2)
KEGG pathway epi01120
Organism: Erwinia pyri (Prokaryotes > Bacteria > Enterobacteria > Erwinia)
Projected from a reference pathway through KEGG orthologs, so not all of it need apply to this organism.
Class: Pathway map

## Pentose phosphate pathway (Pentose phosphate cycle) (module M00004, complete in this genome)
1. beta-D-Glucose 6-phosphate <=> D-Glucono-1,5-lactone 6-phosphate. beta-D-Glucose 6-phosphate + NADP+ <=> D-Glucono-1,5-lactone 6-phosphate + NADPH + H+ (R02736, EC 1.1.1.363, 1.1.1.49). Catalysed by glucose-6-phosphate 1-dehydrogenase: zwf (Q3V30_11770). Alternatively: beta-D-Glucose 6-phosphate + NAD+ <=> D-Glucono-1,5-lactone 6-phosphate + NADH + H+ (R10907, EC 1.1.1.363). Catalysed by glucose-6-phosphate 1-dehydrogenase: zwf.
2. D-Glucono-1,5-lactone 6-phosphate <=> 6-Phospho-D-gluconate. D-Glucono-1,5-lactone 6-phosphate + H2O <=> 6-Phospho-D-gluconate (R02035, EC 3.1.1.31). Catalysed by 6-phosphogluconolactonase: Q3V30_07770, Q3V30_09945, pgl (Q3V30_14810), Q3V30_18610.
3. 6-Phospho-D-gluconate <=> D-Ribulose 5-phosphate. 6-Phospho-D-gluconate + NADP+ <=> D-Ribulose 5-phosphate + CO2 + NADPH + H+ (R01528, EC 1.1.1.44). Catalysed by 6-phosphogluconate dehydrogenase: gndA (Q3V30_07460). Alternatively: 6-Phospho-D-gluconate + NAD+ <=> D-Ribulose 5-phosphate + CO2 + NADH + H+ (R10221, EC 1.1.1.343). Catalysed by 6-phosphogluconate dehydrogenase: gndA.
4. D-Ribulose 5-phosphate <=> D-Xylulose 5-phosphate (R01529, EC 5.1.3.1). Catalysed by ribulose-phosphate 3-epimerase: rpe (Q3V30_01800).
5. From the product of step 3: D-Ribulose 5-phosphate <=> D-Ribose 5-phosphate. D-Ribose 5-phosphate <=> D-Ribulose 5-phosphate (R01056, EC 5.3.1.6). Catalysed by ribose 5-phosphate isomerase A: rpiA (Q3V30_04065).
6. D-Ribose 5-phosphate + D-Xylulose 5-phosphate <=> Sedoheptulose 7-phosphate + D-Glyceraldehyde 3-phosphate. Sedoheptulose 7-phosphate + D-Glyceraldehyde 3-phosphate <=> D-Ribose 5-phosphate + D-Xylulose 5-phosphate (R01641, EC 2.2.1.1). Catalysed by transketolase: tkt (Q3V30_04025), tkt (Q3V30_05955), Q3V30_08965, Q3V30_08970, Q3V30_10180, Q3V30_10185.
7. Sedoheptulose 7-phosphate + D-Glyceraldehyde 3-phosphate <=> D-Erythrose 4-phosphate + D-Fructose 6-phosphate (R08575, EC 2.2.1.2). Catalysed by transaldolase: tal (Q3V30_05960), tal (Q3V30_18000).
8. D-Erythrose 4-phosphate + D-Xylulose 5-phosphate <=> D-Fructose 6-phosphate + D-Glyceraldehyde 3-phosphate. D-Fructose 6-phosphate + D-Glyceraldehyde 3-phosphate <=> D-Erythrose 4-phosphate + D-Xylulose 5-phosphate (R01067, EC 2.2.1.1). Catalysed by transketolase: tkt, Q3V30_08965, Q3V30_08970, Q3V30_10180, Q3V30_10185.
9. D-Fructose 6-phosphate <=> alpha-D-Glucose 6-phosphate. alpha-D-Glucose 6-phosphate <=> D-Fructose 6-phosphate (R13199, EC 5.3.1.9). Catalysed by glucose-6-phosphate isomerase: pgi (Q3V30_19690).
10. alpha-D-Glucose 6-phosphate <=> beta-D-Glucose 6-phosphate (R02739, EC 5.1.3.15, 5.3.1.9). Catalysed by glucose-6-phosphate 1-epimerase: Q3V30_11345; glucose-6-phosphate isomerase: pgi.

## Entner-Doudoroff pathway, glucose-6P => glyceraldehyde-3P + pyruvate (module M00008, complete in this genome)
1. beta-D-Glucose 6-phosphate <=> D-Glucono-1,5-lactone 6-phosphate. Reaction R02736 (zwf), as in step 1 of module M00004.
2. D-Glucono-1,5-lactone 6-phosphate <=> 6-Phospho-D-gluconate. Reaction R02035 (Q3V30_07770, Q3V30_09945, pgl, Q3V30_18610), as in step 2 of module M00004.
3. 6-Phospho-D-gluconate <=> 2-Dehydro-3-deoxy-6-phospho-D-gluconate. 6-Phospho-D-gluconate <=> 2-Dehydro-3-deoxy-6-phospho-D-gluconate + H2O (R02036, EC 4.2.1.12). Catalysed by phosphogluconate dehydratase: edd (Q3V30_19765).
4. 2-Dehydro-3-deoxy-6-phospho-D-gluconate <=> D-Glyceraldehyde 3-phosphate + Pyruvate (R05605, EC 4.1.2.14). Catalysed by 2-dehydro-3-deoxyphosphogluconate aldolase / (4S)-4-hydroxy-2-oxoglutarate aldolase: Q3V30_11765, Q3V30_19770.

## Assimilatory sulfate reduction, sulfate => H2S (module M00176, complete in this genome)
1. Sulfate <=> Adenylyl sulfate. ATP + Sulfate <=> Diphosphate + Adenylyl sulfate (R00529, EC 2.7.7.4). Catalysed by sulfate adenylyltransferase subunit 1: cysN (Q3V30_04715); sulfate adenylyltransferase subunit 2: cysD (Q3V30_04710).
2. Adenylyl sulfate <=> 3'-Phosphoadenylyl sulfate. ATP + Adenylyl sulfate <=> ADP + 3'-Phosphoadenylyl sulfate (R00509, EC 2.7.1.25). Catalysed by adenylylsulfate kinase: cysC (Q3V30_04720).
3. 3'-Phosphoadenylyl sulfate <=> Sulfite. Thioredoxin + 3'-Phosphoadenylyl sulfate <=> Thioredoxin disulfide + Sulfite + Adenosine 3',5'-bisphosphate (R02021, EC 1.8.4.8). Catalysed by phosphoadenosine phosphosulfate reductase: Q3V30_04690.
4. Sulfite <=> Hydrogen sulfide. Hydrogen sulfide + 3 NADP+ + 3 H2O <=> Sulfite + 3 NADPH + 3 H+ (R00858, EC 1.8.1.2). Catalysed by sulfite reductase (NADPH) flavoprotein alpha-component: Q3V30_02480, cysJ (Q3V30_04680); sulfite reductase (NADPH) hemoprotein beta-component: cysI (Q3V30_04685).

## Assimilatory nitrate reduction, nitrate => ammonia (module M00531, complete in this genome)
1. Nitrate <=> Nitrite. Nitrite + Acceptor + H2O <=> Nitrate + Reduced acceptor (R00798, EC 1.7.99.-). Catalysed by nitrate reductase / nitrite oxidoreductase, alpha subunit: Q3V30_04940; nitrate reductase / nitrite oxidoreductase, beta subunit: narH (Q3V30_04945); assimilatory nitrate reductase catalytic subunit: Q3V30_08950; nitrate reductase gamma subunit: narI (Q3V30_04955).
2. Nitrite <=> Ammonia. Ammonia + 3 NAD+ + 2 H2O <=> Nitrite + 3 NADH + 3 H+ (R00787, EC 1.7.1.15, 1.7.1.4). Catalysed by nitrite reductase [NAD(P)H]: nirB (Q3V30_08945); nitrite reductase (NADH) large subunit: nirB (Q3V30_01825); nitrite reductase (NADH) small subunit: nirD (Q3V30_01820). Alternatively: Ammonia + 3 NADP+ + 2 H2O <=> Nitrite + 3 NADPH + 3 H+ (R00789, EC 1.7.1.4). Catalysed by nitrite reductase [NAD(P)H]: nirB.

## Phosphate acetyltransferase-acetate kinase pathway, acetyl-CoA => acetate (module M00579, complete in this genome)
1. Acetyl-CoA <=> Acetyl phosphate. Acetyl-CoA + Orthophosphate <=> CoA + Acetyl phosphate (R00230, EC 2.3.1.8). Catalysed by phosphate acetyltransferase: pta (Q3V30_06645).
2. Acetyl phosphate <=> Acetate. ATP + Acetate <=> ADP + Acetyl phosphate (R00315, EC 2.7.2.1). Catalysed by acetate kinase: ackA (Q3V30_06650).

## CAM (Crassulacean acid metabolism), dark (module M00168, complete in this genome)
1. Phosphoenolpyruvate + CO2 <=> Oxaloacetate. Orthophosphate + Oxaloacetate <=> H2O + Phosphoenolpyruvate + CO2 (R00345, EC 4.1.1.31). Catalysed by phosphoenolpyruvate carboxylase: ppc (Q3V30_20530).
2. Oxaloacetate <=> (S)-Malate. (S)-Malate + NAD+ <=> Oxaloacetate + NADH + H+ (R00342, EC 1.1.1.37). Catalysed by malate dehydrogenase: mdh (Q3V30_02435).

## Reductive pentose phosphate cycle (Calvin cycle) (module M00165, partly present)
1. CO2 + D-Ribulose 1,5-bisphosphate <=> 3-Phospho-D-glycerate. Reaction R00024. No gene is listed for this step.
2. 3-Phospho-D-glycerate <=> 3-Phospho-D-glyceroyl phosphate. ATP + 3-Phospho-D-glycerate <=> ADP + 3-Phospho-D-glyceroyl phosphate (R01512, EC 2.7.2.3). Catalysed by phosphoglycerate kinase: pgk (Q3V30_04035).
3. 3-Phospho-D-glyceroyl phosphate <=> D-Glyceraldehyde 3-phosphate. D-Glyceraldehyde 3-phosphate + Orthophosphate + NAD+ <=> 3-Phospho-D-glyceroyl phosphate + NADH + H+ (R01061, EC 1.2.1.12). Catalysed by glyceraldehyde 3-phosphate dehydrogenase (phosphorylating): gapA (Q3V30_11340).
4. D-Glyceraldehyde 3-phosphate <=> Glycerone phosphate (R01015, EC 5.3.1.1). Catalysed by triosephosphate isomerase (TIM): tpiA (Q3V30_20635).
5. D-Glyceraldehyde 3-phosphate + Glycerone phosphate <=> D-Fructose 1,6-bisphosphate. D-Fructose 1,6-bisphosphate <=> Glycerone phosphate + D-Glyceraldehyde 3-phosphate (R01068, EC 4.1.2.13). Catalysed by fructose-bisphosphate aldolase, class II: fbaA (Q3V30_04040).
6. D-Fructose 1,6-bisphosphate <=> D-Fructose 6-phosphate. D-Fructose 1,6-bisphosphate + H2O <=> D-Fructose 6-phosphate + Orthophosphate (R00762, EC 3.1.3.11). Catalysed by fructose-1,6-bisphosphatase II: glpX (Q3V30_20610); fructose-1,6-bisphosphatase I: fbp (Q3V30_18675).
7. D-Fructose 6-phosphate + D-Glyceraldehyde 3-phosphate <=> D-Erythrose 4-phosphate + D-Xylulose 5-phosphate. Reaction R01067 (tkt, Q3V30_08965, Q3V30_08970, Q3V30_10180, Q3V30_10185), as in step 8 of module M00004.
8. D-Erythrose 4-phosphate + Glycerone phosphate <=> Sedoheptulose 1,7-bisphosphate. Sedoheptulose 1,7-bisphosphate <=> Glycerone phosphate + D-Erythrose 4-phosphate (R01829, EC 4.1.2.13). Catalysed by fructose-bisphosphate aldolase, class II: fbaA.
9. From the product of step 7: D-Erythrose 4-phosphate + D-Fructose 6-phosphate <=> Sedoheptulose 7-phosphate + D-Glyceraldehyde 3-phosphate. Reaction R08575 (tal), as in step 7 of module M00004.
10. From the product of step 8: Sedoheptulose 1,7-bisphosphate <=> Sedoheptulose 7-phosphate. Reaction R01845. No gene is listed for this step.
11. Sedoheptulose 7-phosphate + D-Glyceraldehyde 3-phosphate <=> D-Ribose 5-phosphate + D-Xylulose 5-phosphate. Reaction R01641 (tkt, Q3V30_08965, Q3V30_08970, Q3V30_10180, Q3V30_10185), as in step 6 of module M00004.
12. D-Ribose 5-phosphate <=> D-Ribulose 5-phosphate. Reaction R01056 (rpiA), as in step 5 of module M00004.
13. From the product of step 11: D-Xylulose 5-phosphate <=> D-Ribulose 5-phosphate. Reaction R01529 (rpe), as in step 4 of module M00004.
14. D-Ribulose 5-phosphate <=> D-Ribulose 1,5-bisphosphate. ATP + D-Ribulose 5-phosphate <=> ADP + D-Ribulose 1,5-bisphosphate (R01523, EC 2.7.1.19). Catalysed by phosphoribulokinase: Q3V30_01875.

## Reductive citrate cycle (Arnon-Buchanan cycle) (module M00173, partly present)
1. Acetyl-CoA <=> Pyruvate. Reaction R01196 or R10866. No gene is listed for this step.
2. Pyruvate <=> Phosphoenolpyruvate. ATP + Pyruvate + H2O <=> AMP + Phosphoenolpyruvate + Orthophosphate (R00199, EC 2.7.9.2). Catalysed by pyruvate, water dikinase: ppsA (Q3V30_09225).
3. Phosphoenolpyruvate <=> Oxaloacetate. Reaction R00345 (ppc), as in step 1 of module M00168.
4. Oxaloacetate <=> (S)-Malate. Reaction R00342 (mdh), as in step 2 of module M00168.
5. (S)-Malate <=> Fumarate. (S)-Malate <=> Fumarate + H2O (R01082, EC 4.2.1.2). Catalysed by fumarate hydratase D: Q3V30_12920; fumarate hydratase, class I: fumA (Q3V30_08550); fumarate hydratase, class II: fumC (Q3V30_09620).
6. Fumarate <=> Succinate. Quinone + Succinate <=> Hydroquinone + Fumarate (R02164, EC 1.3.5.1). Catalysed by succinate dehydrogenase flavoprotein subunit: sdhA (Q3V30_15015); succinate dehydrogenase iron-sulfur subunit: Q3V30_15010; succinate dehydrogenase cytochrome b subunit: sdhC (Q3V30_15025); succinate dehydrogenase membrane anchor subunit: sdhD (Q3V30_15020); succinate dehydrogenase flavoprotein subunit: frdA (Q3V30_18915); succinate dehydrogenase iron-sulfur subunit: Q3V30_18920; succinate dehydrogenase subunit C: frdC (Q3V30_18925); succinate dehydrogenase subunit D: frdD (Q3V30_18930). Alternatively: Succinate + NAD+ <=> Fumarate + NADH + H+ (R00402, EC 1.3.1.6). Catalysed by fumarate reductase (NADH): Q3V30_08560.
7. Succinate <=> Succinyl-CoA. ATP + Succinate + CoA <=> ADP + Orthophosphate + Succinyl-CoA (R00405, EC 6.2.1.5). Catalysed by succinyl-CoA synthetase alpha subunit: sucD (Q3V30_14990); succinyl-CoA synthetase beta subunit: sucC (Q3V30_14995).
8. Succinyl-CoA <=> 2-Oxoglutarate. Reaction R01197. No gene is listed for this step.
9. 2-Oxoglutarate <=> Isocitrate. Isocitrate + NADP+ <=> 2-Oxoglutarate + CO2 + NADPH + H+ (R00267, EC 1.1.1.42). Catalysed by isocitrate dehydrogenase: icd (Q3V30_08430).
10. Isocitrate <=> cis-Aconitate. Isocitrate <=> cis-Aconitate + H2O (R01900, EC 4.2.1.3). Catalysed by aconitate hydratase 2 / 2-methylisocitrate dehydratase: acnB (Q3V30_17585); aconitate hydratase A / 2-methylisocitrate dehydratase: acnA (Q3V30_08715), acnA (Q3V30_11025).
11. cis-Aconitate <=> Citrate. Citrate <=> cis-Aconitate + H2O (R01325, EC 4.2.1.3). Catalysed by aconitate hydratase 2 / 2-methylisocitrate dehydratase: acnB; aconitate hydratase A / 2-methylisocitrate dehydratase: acnA.
12. Citrate <=> (3S)-Citryl-CoA. Reaction R01322. No gene is listed for this step.
13. (3S)-Citryl-CoA <=> Oxaloacetate + Acetyl-CoA. Reaction R00354. No gene is listed for this step.

## Methylcitrate cycle (module M00982, partly present)
1. Oxaloacetate + Propanoyl-CoA <=> 2-Methylcitrate. Reaction R00931. No gene is listed for this step.
2. 2-Methylcitrate <=> 2-Methyl-trans-aconitate. Reaction R11263. No gene is listed for this step.
3. 2-Methyl-trans-aconitate <=> (Z)-But-2-ene-1,2,3-tricarboxylate. Reaction R11264. No gene is listed for this step.
4. (Z)-But-2-ene-1,2,3-tricarboxylate <=> (2S,3R)-3-Hydroxybutane-1,2,3-tricarboxylate. (2S,3R)-3-Hydroxybutane-1,2,3-tricarboxylate <=> (Z)-But-2-ene-1,2,3-tricarboxylate + H2O (R04425, EC 4.2.1.99). Catalysed by aconitate hydratase 2 / 2-methylisocitrate dehydratase: acnB; aconitate hydratase A / 2-methylisocitrate dehydratase: acnA.
5. (2S,3R)-3-Hydroxybutane-1,2,3-tricarboxylate <=> Succinate. (2S,3R)-3-Hydroxybutane-1,2,3-tricarboxylate <=> Pyruvate + Succinate (R00409, EC 4.1.3.30). Catalysed by isocitrate/methylisocitrate lyase: aceA (Q3V30_19780).
6. Succinate <=> Fumarate. Reaction R02164 (sdhA, Q3V30_15010, sdhC, sdhD, frdA, Q3V30_18920, frdC, frdD), as in step 6 of module M00173.
7. Fumarate <=> (S)-Malate. Reaction R01082 (Q3V30_12920, fumA, fumC), as in step 5 of module M00173.
8. (S)-Malate <=> Oxaloacetate. Reaction R00342 (mdh), as in step 2 of module M00168. Alternatively: (S)-Malate + Quinone <=> Oxaloacetate + Hydroquinone (R00361, EC 1.1.5.4). Catalysed by malate dehydrogenase (quinone): mqo (Q3V30_15710), mqo (Q3V30_20640).

## Galacturonate degradation, bacteria, galacturonate => pyruvate + glyceraldehyde-3P (module M00631, partly present)
1. D-Galacturonate <=> D-Tagaturonate. Reaction R01983. No gene is listed for this step.
2. D-Tagaturonate <=> D-Altronate. D-Altronate + NAD+ <=> D-Tagaturonate + NADH + H+ (R02555, EC 1.1.1.58). Catalysed by tagaturonate reductase: Q3V30_18515.
3. D-Altronate <=> 2-Dehydro-3-deoxy-D-gluconate. D-Altronate <=> 2-Dehydro-3-deoxy-D-gluconate + H2O (R01540, EC 4.2.1.7). Catalysed by altronate hydrolase: Q3V30_18510.
4. 2-Dehydro-3-deoxy-D-gluconate <=> 2-Dehydro-3-deoxy-6-phospho-D-gluconate. ATP + 2-Dehydro-3-deoxy-D-gluconate <=> ADP + 2-Dehydro-3-deoxy-6-phospho-D-gluconate (R01541, EC 2.7.1.45). Catalysed by 2-dehydro-3-deoxygluconokinase: Q3V30_00095, Q3V30_00785.
5. 2-Dehydro-3-deoxy-6-phospho-D-gluconate <=> Pyruvate + D-Glyceraldehyde 3-phosphate. Reaction R05605 (Q3V30_11765, Q3V30_19770), as in step 4 of module M00008.

## Ectoine biosynthesis, aspartate => ectoine (module M00033, partly present)
1. L-Aspartate <=> 4-Phospho-L-aspartate. ATP + L-Aspartate <=> ADP + 4-Phospho-L-aspartate (R00480, EC 2.7.2.4). Catalysed by aspartate kinase: lysC (Q3V30_19700); bifunctional aspartokinase / homoserine dehydrogenase 1: thrA (Q3V30_18030); bifunctional aspartokinase / homoserine dehydrogenase 2: Q3V30_20540.
2. 4-Phospho-L-aspartate <=> L-Aspartate 4-semialdehyde. L-Aspartate 4-semialdehyde + Orthophosphate + NADP+ <=> 4-Phospho-L-aspartate + NADPH + H+ (R02291, EC 1.2.1.11). Catalysed by aspartate-semialdehyde dehydrogenase: asd (Q3V30_01605).
3. L-Aspartate 4-semialdehyde <=> L-2,4-Diaminobutanoate. L-Glutamate + L-Aspartate 4-semialdehyde <=> 2-Oxoglutarate + L-2,4-Diaminobutanoate (R06977, EC 2.6.1.76). Catalysed by diaminobutyrate-2-oxoglutarate transaminase: Q3V30_10115.
4. L-2,4-Diaminobutanoate <=> N(gamma)-Acetyldiaminobutyrate. Reaction R06978. No gene is listed for this step.
5. N(gamma)-Acetyldiaminobutyrate <=> Ectoine. Reaction R06979. No gene is listed for this step.

## Further reactions
- Acetyl-CoA <=> Malonyl-CoA. ATP + Acetyl-CoA + HCO3- <=> ADP + Orthophosphate + Malonyl-CoA (R00742, EC 6.4.1.2). Catalysed by acetyl-CoA carboxylase, biotin carboxylase subunit: accC (Q3V30_02315); acetyl-CoA carboxylase carboxyl transferase subunit alpha: accA (Q3V30_17215); acetyl-CoA carboxylase carboxyl transferase subunit beta: accD (Q3V30_06575); acetyl-CoA carboxylase biotin carboxyl carrier protein: accB (Q3V30_02320).
- 3-Hydroxypropionyl-CoA <=> Propenoyl-CoA. 3-Hydroxypropionyl-CoA <=> Propenoyl-CoA + H2O (R03045, EC 4.2.1.17). Catalysed by 3-hydroxyacyl-CoA dehydrogenase / enoyl-CoA hydratase / 3-hydroxybutyryl-CoA epimerase: fadJ (Q3V30_06420); 3-hydroxyacyl-CoA dehydrogenase / enoyl-CoA hydratase / 3-hydroxybutyryl-CoA epimerase / enoyl-CoA isomerase: fadB (Q3V30_20055).
- Propenoyl-CoA <=> Propanoyl-CoA. Propanoyl-CoA + NADP+ <=> Propenoyl-CoA + NADPH + H+ (R00919, EC 1.3.1.-). Catalysed by acrylyl-CoA reductase (NADPH): Q3V30_02340.
- Crotonoyl-CoA <=> (S)-3-Hydroxybutanoyl-CoA. (S)-3-Hydroxybutanoyl-CoA <=> Crotonoyl-CoA + H2O (R03026, EC 4.2.1.17). Catalysed by 3-hydroxyacyl-CoA dehydrogenase / enoyl-CoA hydratase / 3-hydroxybutyryl-CoA epimerase: fadJ; 3-hydroxyacyl-CoA dehydrogenase / enoyl-CoA hydratase / 3-hydroxybutyryl-CoA epimerase / enoyl-CoA isomerase: fadB.
- (S)-3-Hydroxybutanoyl-CoA <=> Acetoacetyl-CoA. (S)-3-Hydroxybutanoyl-CoA + NAD+ <=> Acetoacetyl-CoA + NADH + H+ (R01975, EC 1.1.1.35). Catalysed by 3-hydroxyacyl-CoA dehydrogenase / enoyl-CoA hydratase / 3-hydroxybutyryl-CoA epimerase: fadJ; 3-hydroxyacyl-CoA dehydrogenase / enoyl-CoA hydratase / 3-hydroxybutyryl-CoA epimerase / enoyl-CoA isomerase: fadB.
- Acetoacetyl-CoA <=> Acetyl-CoA. 2 Acetyl-CoA <=> CoA + Acetoacetyl-CoA (R00238, EC 2.3.1.16, 2.3.1.9). Catalysed by acetyl-CoA C-acetyltransferase: Q3V30_00450; acetyl-CoA acyltransferase: fadI (Q3V30_06415), fadA (Q3V30_20060).
- 2-Hydroxymuconate <=> gamma-Oxalocrotonate (R03966, EC 5.3.2.6). Catalysed by 4-oxalocrotonate tautomerase: Q3V30_00430, Q3V30_21915.
- Acetaldehyde <=> Acetyl-CoA. Acetaldehyde + CoA + NAD+ <=> Acetyl-CoA + NADH + H+ (R00228, EC 1.2.1.10). Catalysed by acetaldehyde dehydrogenase / alcohol dehydrogenase: adhE (Q3V30_11220).
- 2-Hydroxy-5-methyl-cis,cis-muconate <=> 2-Oxo-5-methyl-cis-muconate (R05389, EC 5.3.2.6). Catalysed by 4-oxalocrotonate tautomerase: Q3V30_00430, Q3V30_21915.
- Acetoacetyl-CoA <=> (R)-3-Hydroxybutanoyl-CoA. (R)-3-Hydroxybutanoyl-CoA + NADP+ <=> Acetoacetyl-CoA + NADPH + H+ (R01977, EC 1.1.1.36). Catalysed by acetoacetyl-CoA reductase: phbB (Q3V30_08730).
- Oxaloacetate + Acetyl-CoA <=> Citrate. Citrate + CoA <=> Acetyl-CoA + H2O + Oxaloacetate (R00351, EC 2.3.3.1). Catalysed by citrate synthase: Q3V30_15030.
- Isocitrate <=> Oxalosuccinate. Isocitrate + NADP+ <=> Oxalosuccinate + NADPH + H+ (R01899, EC 1.1.1.42). Catalysed by isocitrate dehydrogenase: icd.
- Oxalosuccinate <=> 2-Oxoglutarate. Oxalosuccinate <=> 2-Oxoglutarate + CO2 (R00268, EC 1.1.1.42). Catalysed by isocitrate dehydrogenase: icd.
- 2-Oxoglutarate <=> L-Glutamate. L-Glutamate + NADP+ + H2O <=> 2-Oxoglutarate + Ammonia + NADPH + H+ (R00248, EC 1.4.1.13, 1.4.1.3). Catalysed by glutamate dehydrogenase (NAD(P)+): Q3V30_09835; glutamate synthase (NADPH) large chain: Q3V30_02485.
- 5-Aminopentanoate <=> 5-Oxopentanoate. 5-Aminopentanoate + 2-Oxoglutarate <=> 5-Oxopentanoate + L-Glutamate (R02274, EC 2.6.1.48). Catalysed by 4-aminobutyrate aminotransferase / (S)-3-amino-2-methylpropionate transaminase / 5-aminovalerate transaminase: gabT (Q3V30_07545), gabT (Q3V30_08100).
- 5-Oxopentanoate <=> Glutarate. 5-Oxopentanoate + NAD+ + H2O <=> Glutarate + NADH + H+ (R02401, EC 1.2.1.20). Catalysed by succinate-semialdehyde dehydrogenase / glutarate-semialdehyde dehydrogenase: Q3V30_02405, Q3V30_08045, Q3V30_13730.
- 2-Oxoadipate <=> (R)-2-Hydroxyglutarate. 2-Oxoadipate + Oxygen <=> (R)-2-Hydroxyglutarate + CO2 (R13011, EC 1.13.11.93). Catalysed by 2-oxoadipate dioxygenase/decarboxylase: Q3V30_10685.
- (R)-2-Hydroxyglutarate <=> 2-Oxoglutarate (R13036, EC 1.1.-.-). Catalysed by (R)-2-hydroxyglutarate dehydrogenase: Q3V30_09240.
- Glycine <=> L-Serine. 5,10-Methylenetetrahydrofolate + Glycine + H2O <=> Tetrahydrofolate + L-Serine (R00945, EC 2.1.2.1). Catalysed by glycine hydroxymethyltransferase: glyA (Q3V30_05555).
- Hydroxypyruvate <=> D-Glycerate. D-Glycerate + NAD+ <=> Hydroxypyruvate + NADH + H+ (R01388, EC 1.1.1.81). Catalysed by glyoxylate/hydroxypyruvate/2-ketogluconate reductase: ghrB (Q3V30_00085); glyoxylate/hydroxypyruvate reductase: ghrA (Q3V30_12500).
- D-Glycerate <=> 2-Phospho-D-glycerate. D-Glycerate + ATP <=> 2-Phospho-D-glycerate + ADP (R08572, EC 2.7.1.165). Catalysed by glycerate 2-kinase: Q3V30_04620.
- 2-Phospho-D-glycerate <=> Phosphoenolpyruvate. 2-Phospho-D-glycerate <=> Phosphoenolpyruvate + H2O (R00658, EC 4.2.1.11). Catalysed by enolase 1/2/3: eno (Q3V30_04650).
- 5-Carboxy-2-pentenoyl-CoA <=> (3S)-3-Hydroxyadipyl-CoA. 5-Carboxy-2-pentenoyl-CoA + H2O <=> (3S)-3-Hydroxyadipyl-CoA (R06942, EC 4.2.1.17). Catalysed by 3-hydroxyacyl-CoA dehydrogenase / enoyl-CoA hydratase / 3-hydroxybutyryl-CoA epimerase: fadJ; 3-hydroxyacyl-CoA dehydrogenase / enoyl-CoA hydratase / 3-hydroxybutyryl-CoA epimerase / enoyl-CoA isomerase: fadB.
- (3S)-3-Hydroxyadipyl-CoA <=> 3-Oxoadipyl-CoA. (3S)-3-Hydroxyadipyl-CoA + NAD+ <=> 3-Oxoadipyl-CoA + NADH + H+ (R06941, EC 1.1.1.35). Catalysed by 3-hydroxyacyl-CoA dehydrogenase / enoyl-CoA hydratase / 3-hydroxybutyryl-CoA epimerase: fadJ; 3-hydroxyacyl-CoA dehydrogenase / enoyl-CoA hydratase / 3-hydroxybutyryl-CoA epimerase / enoyl-CoA isomerase: fadB.
- 3-Oxoadipyl-CoA <=> Succinyl-CoA. Succinyl-CoA + Acetyl-CoA <=> CoA + 3-Oxoadipyl-CoA (R00829, EC 2.3.1.16). Catalysed by acetyl-CoA acyltransferase: fadI, fadA.
- Acetate <=> Acetyl-CoA. ATP + Acetate + CoA <=> AMP + Diphosphate + Acetyl-CoA (R00235, EC 6.2.1.1). Catalysed by acetyl-CoA synthetase: acs (Q3V30_19185).
- 10-Formyltetrahydrofolate <=> 5,10-Methenyltetrahydrofolate. 5,10-Methenyltetrahydrofolate + H2O <=> 10-Formyltetrahydrofolate + H+ (R01655, EC 3.5.4.9). Catalysed by methylenetetrahydrofolate dehydrogenase (NADP+) / methenyltetrahydrofolate cyclohydrolase: folD (Q3V30_15865).
- 5,10-Methenyltetrahydrofolate <=> 5,10-Methylenetetrahydrofolate. 5,10-Methylenetetrahydrofolate + NADP+ <=> 5,10-Methenyltetrahydrofolate + NADPH (R01220, EC 1.5.1.5). Catalysed by methylenetetrahydrofolate dehydrogenase (NADP+) / methenyltetrahydrofolate cyclohydrolase: folD.
- 5,10-Methylenetetrahydrofolate <=> 5-Methyltetrahydrofolate. 5-Methyltetrahydrofolate + NAD+ <=> 5,10-Methylenetetrahydrofolate + NADH + H+ (R07168, EC 1.5.1.54). Catalysed by methylenetetrahydrofolate reductase (NADH): metF (Q3V30_20535).
- L-Lysine <=> Cadaverine. L-Lysine <=> Cadaverine + CO2 (R00462, EC 4.1.1.18). Catalysed by lysine decarboxylase: Q3V30_17205.
- (2R)-O-Phospho-3-sulfolactate <=> (2R)-3-Sulfolactate. (2R)-O-Phospho-3-sulfolactate + H2O <=> (2R)-3-Sulfolactate + Orthophosphate (R05789, EC 3.1.3.71). Catalysed by 2-phosphosulfolactate phosphatase: Q3V30_18445.
- (2R)-3-Sulfolactate <=> 3-Sulfopyruvate. (2R)-3-Sulfolactate + NAD+ <=> 3-Sulfopyruvate + NADH + H+ (R07136, EC 1.1.1.37). Catalysed by malate dehydrogenase: mdh.
- D-Galactonate <=> 2-Dehydro-3-deoxy-D-galactonate. D-Galactonate <=> 2-Dehydro-3-deoxy-D-galactonate + H2O (R03033, EC 4.2.1.6). Catalysed by galactonate dehydratase: dgoD (Q3V30_00050).
- Ascorbate <=> L-Ascorbate 6-phosphate. Protein N(pi)-phospho-L-histidine + Ascorbate <=> Protein histidine + L-Ascorbate 6-phosphate (R07671, EC 2.7.1.194). Catalysed by ascorbate PTS system EIIA or EIIAB component: Q3V30_07670; ascorbate PTS system EIIB component: Q3V30_07675; ascorbate PTS system EIIC component: Q3V30_07680.
- L-Ribulose 5-phosphate <=> D-Xylulose 5-phosphate (R05850, EC 5.1.3.4). Catalysed by L-ribulose-5-phosphate 4-epimerase: araD (Q3V30_10985).
- 3-Oxopropanoate <=> Acetyl-CoA. 3-Oxopropanoate + CoA + NAD+ <=> Acetyl-CoA + CO2 + NADH + H+ (R00705, EC 1.2.1.18, 1.2.1.27). Catalysed by malonate-semialdehyde dehydrogenase (acetylating) / methylmalonate-semialdehyde dehydrogenase: Q3V30_01405.
- 3-Oxopropanoate <=> Acetyl-CoA. 3-Oxopropanoate + CoA + NADP+ <=> Acetyl-CoA + CO2 + NADPH + H+ (R00706, EC 1.2.1.18). Catalysed by malonate-semialdehyde dehydrogenase (acetylating) / methylmalonate-semialdehyde dehydrogenase: Q3V30_01405.
- D-Fructose 6-phosphate <=> D-Fructose 1,6-bisphosphate. ATP + D-Fructose 6-phosphate <=> ADP + D-Fructose 1,6-bisphosphate (R00756, EC 2.7.1.11). Catalysed by 6-phosphofructokinase 1: pfkA (Q3V30_20695).
- Oxaloacetate <=> Phosphoenolpyruvate. ATP + Oxaloacetate <=> ADP + Phosphoenolpyruvate + CO2 (R00341, EC 4.1.1.49). Catalysed by phosphoenolpyruvate carboxykinase (ATP): pckA (Q3V30_01725).
- Nitrate <=> Nitrite. Nitrate + Hydroquinone <=> Nitrite + Quinone + H2O (R09497, EC 1.7.5.1). Catalysed by nitrate reductase / nitrite oxidoreductase, alpha subunit: Q3V30_04940; nitrate reductase / nitrite oxidoreductase, beta subunit: narH; nitrate reductase gamma subunit: narI.
- Acetaldehyde <=> Acetate. Acetaldehyde + NAD+ + H2O <=> Acetate + NADH + H+ (R00710, EC 1.2.1.3). Catalysed by aldehyde dehydrogenase (NAD+): Q3V30_08050.
- Acetaldehyde <=> Acetate. Acetaldehyde + NADP+ + H2O <=> Acetate + NADPH + H+ (R00711, EC 1.2.1.-). Catalysed by aldehyde dehydrogenase: Q3V30_12470.
- Ethylene glycol <=> Glycolaldehyde. Ethylene glycol + NAD+ <=> Glycolaldehyde + NADH + H+ (R01781, EC 1.1.1.77). Catalysed by lactaldehyde reductase: fucO (Q3V30_03160).
- Glycolaldehyde <=> Glycolate. Glycolaldehyde + NAD+ + H2O <=> Glycolate + NADH + H+ (R01333, EC 1.2.1.21). Catalysed by lactaldehyde dehydrogenase / glycolaldehyde dehydrogenase: aldA (Q3V30_10585).
- Glycolate <=> Glyoxylate. Glycolate + NADP+ <=> Glyoxylate + NADPH + H+ (R00465, EC 1.1.1.79). Catalysed by glyoxylate/hydroxypyruvate/2-ketogluconate reductase: ghrB; glyoxylate/hydroxypyruvate reductase: ghrA.
- (S)-Malate <=> Glyoxylate. (S)-Malate + CoA <=> Acetyl-CoA + H2O + Glyoxylate (R00472, EC 2.3.3.9). Catalysed by malate synthase: aceB (Q3V30_19785).
- Pyruvate <=> Phosphoenolpyruvate. ATP + Pyruvate <=> ADP + Phosphoenolpyruvate (R00200, EC 2.7.1.40). Catalysed by pyruvate kinase: pykF (Q3V30_09290), pyk (Q3V30_11780).
- Pyruvate <=> Acetyl-CoA. Pyruvate + CoA + NAD+ <=> Acetyl-CoA + CO2 + NADH + H+ (R00209, EC 1.2.1.104). Catalysed by pyruvate dehydrogenase E1 component: aceE (Q3V30_17620); dihydrolipoyl dehydrogenase: lpdA (Q3V30_17610); pyruvate dehydrogenase E2 component (dihydrolipoyllysine-residue acetyltransferase): aceF (Q3V30_17615).
- Pyruvate <=> Acetyl-CoA. Acetyl-CoA + Formate <=> CoA + Pyruvate (R00212, EC 2.3.1.54). Catalysed by formate C-acetyltransferase: pflB (Q3V30_14065).
- Succinate semialdehyde <=> Succinate. Succinate semialdehyde + NAD+ + H2O <=> Succinate + NADH + H+ (R00713, EC 1.2.1.16, 1.2.1.24). Catalysed by succinate-semialdehyde dehydrogenase / glutarate-semialdehyde dehydrogenase: Q3V30_02405, Q3V30_08045, Q3V30_13730; succinate-semialdehyde dehydrogenase: Q3V30_09855, Q3V30_19320.
- Succinate semialdehyde <=> Succinate. Succinate semialdehyde + NADP+ + H2O <=> Succinate + NADPH + H+ (R00714, EC 1.2.1.16, 1.2.1.79). Catalysed by succinate-semialdehyde dehydrogenase / glutarate-semialdehyde dehydrogenase: Q3V30_02405, Q3V30_08045, Q3V30_13730; succinate-semialdehyde dehydrogenase: Q3V30_09855, Q3V30_19320.
- L-Glutamate <=> L-Glutamine. 2 L-Glutamate + NADP+ <=> L-Glutamine + 2-Oxoglutarate + NADPH + H+ (R00114, EC 1.4.1.13). Catalysed by glutamate synthase (NADPH) large chain: Q3V30_02485.
- L-Glutamate <=> 2-Oxoglutarate. L-Glutamate + NAD+ + H2O <=> 2-Oxoglutarate + Ammonia + NADH + H+ (R00243, EC 1.4.1.3). Catalysed by glutamate dehydrogenase (NAD(P)+): Q3V30_09835.
- 2-Oxoglutarate <=> Succinyl-CoA. 2-Oxoglutarate + CoA + NAD+ <=> Succinyl-CoA + CO2 + NADH + H+ (R08549, EC 1.2.1.105). Catalysed by 2-oxoglutarate dehydrogenase E1 component: sucA (Q3V30_15005); dihydrolipoyl dehydrogenase: lpdA; 2-oxoglutarate dehydrogenase E2 component (dihydrolipoamide succinyltransferase): odhB (Q3V30_15000).
- 4-Aminobutanoate <=> Succinate semialdehyde. 4-Aminobutanoate + 2-Oxoglutarate <=> Succinate semialdehyde + L-Glutamate (R01648, EC 2.6.1.19). Catalysed by 4-aminobutyrate aminotransferase / (S)-3-amino-2-methylpropionate transaminase / 5-aminovalerate transaminase: gabT.
- L-Glutamate <=> L-Glutamyl-tRNA(Glu). tRNA(Glu) + L-Glutamate + ATP <=> L-Glutamyl-tRNA(Glu) + Diphosphate + AMP (R05578, EC 6.1.1.17). Catalysed by glutamyl-tRNA synthetase: gltX (Q3V30_06120).
- L-Glutamyl-tRNA(Glu) <=> (S)-4-Amino-5-oxopentanoate. L-Glutamyl-tRNA(Glu) + NADPH + H+ <=> (S)-4-Amino-5-oxopentanoate + tRNA(Glu) + NADP+ (R04109, EC 1.2.1.70). Catalysed by glutamyl-tRNA reductase: hemA (Q3V30_08835).
- (S)-4-Amino-5-oxopentanoate <=> 5-Aminolevulinate. 5-Aminolevulinate <=> (S)-4-Amino-5-oxopentanoate (R02272, EC 5.4.3.8). Catalysed by glutamate-1-semialdehyde 2,1-aminomutase: hemL (Q3V30_17360).
- 5-Aminolevulinate <=> Porphobilinogen. 2 5-Aminolevulinate <=> Porphobilinogen + 2 H2O (R00036, EC 4.2.1.24). Catalysed by porphobilinogen synthase: hemB (Q3V30_12435).
- Porphobilinogen <=> Hydroxymethylbilane. 4 Porphobilinogen + H2O <=> Hydroxymethylbilane + 4 Ammonia (R00084, EC 2.5.1.61). Catalysed by hydroxymethylbilane synthase: hemC (Q3V30_20240).
- Hydroxymethylbilane <=> Uroporphyrinogen III. Hydroxymethylbilane <=> Uroporphyrinogen III + H2O (R03165, EC 4.2.1.75). Catalysed by uroporphyrinogen-III synthase: hemD (Q3V30_20245).
- Uroporphyrinogen III <=> Precorrin 2. 2 S-Adenosyl-L-methionine + Uroporphyrinogen III <=> 2 S-Adenosyl-L-homocysteine + Precorrin 2 (R03194, EC 2.1.1.107). Catalysed by uroporphyrin-III C-methyltransferase / precorrin-2 dehydrogenase / sirohydrochlorin ferrochelatase: cysG (Q3V30_01815), cysG (Q3V30_04705); uroporphyrin-III C-methyltransferase: cobA (Q3V30_08955); uroporphyrin-III C-methyltransferase: hemX (Q3V30_20250).
- Precorrin 2 <=> Sirohydrochlorin. Precorrin 2 + NAD+ <=> Sirohydrochlorin + NADH + H+ (R03947, EC 1.3.1.76). Catalysed by uroporphyrin-III C-methyltransferase / precorrin-2 dehydrogenase / sirohydrochlorin ferrochelatase: cysG.
- Isocitrate <=> Glyoxylate. Isocitrate <=> Succinate + Glyoxylate (R00479, EC 4.1.3.1). Catalysed by isocitrate/methylisocitrate lyase: aceA.
